Phenylalanine metabolism in Blautia nov ERR2230061
Subsystem of AGORA2 Blautia nov ERR2230061, a genome-scale metabolic model of Blautia nov ERR2230061, version 2.01. It holds 10 reactions and 13 genes.

reaction | equation | compartment | EC | gene rule | PMID
DDPA: 3-deoxy-D-arabino-heptulosonate 7-phosphate synthetase | D-Erythrose 4-phosphate + H2O + Phosphoenolpyruvate => 2-Dehydro-3-deoxy-D-arabino-heptonate 7-phosphate + phosphate | cytosol | 4.1.2.15 | unknown gene and ERR2230061.contigs.RAST.CDS.2254 and unknown gene | -
DHQS: 3-dehydroquinate synthase | 2-Dehydro-3-deoxy-D-arabino-heptonate 7-phosphate => 3-Dehydroquinate + phosphate | cytosol | 4.2.3.4 | ERR2230061.contigs.RAST.CDS.2981 | -
DHQTi: 3-dehydroquinate dehydratase, irreversible | 3-Dehydroquinate => 3-Dehydroshikimate + H2O | cytosol | 4.2.1.10 | ERR2230061.contigs.RAST.CDS.905 | -
SHK3Dr: shikimate dehydrogenase | 3-Dehydroshikimate + H+ + NADPH <=> NADP+ + Shikimate | cytosol | 1.1.1.25 | ERR2230061.contigs.RAST.CDS.429 or ERR2230061.contigs.RAST.CDS.904 | -
SHKK: shikimate kinase | ATP + Shikimate => ADP + H+ + Shikimate 5-phosphate | cytosol | 2.7.1.71 | ERR2230061.contigs.RAST.CDS.1982 or ERR2230061.contigs.RAST.CDS.3068 or ERR2230061.contigs.RAST.CDS.3856 | -
PSCVT: 3-phosphoshikimate 1-carboxyvinyltransferase | Phosphoenolpyruvate + Shikimate 5-phosphate <=> 5-O-(1-Carboxyvinyl)-3-phosphoshikimate + phosphate | cytosol | 2.5.1.19 | ERR2230061.contigs.RAST.CDS.2293 | -
CHORS: chorismate synthase | 5-O-(1-Carboxyvinyl)-3-phosphoshikimate => chorismate + phosphate | cytosol | 4.2.3.5 | ERR2230061.contigs.RAST.CDS.1719 | -
LARGNAT: L-arogenate:2-oxoglutarate aminotransferase | L-Arogenate + Oxaloacetate <=> L-aspartate + Prephenate | cytosol | 2.6.1.57 | ERR2230061.contigs.RAST.CDS.1277 | -
PPNDH: prephenate dehydratase | H+ + Prephenate => CO2 + H2O + keto-phenylpyruvate | cytosol | 4.2.1.51 | ERR2230061.contigs.RAST.CDS.3567 | -
PHETA1: Phenylalanine Transaminase | 2-Oxoglutarate + L-phenylalanine <=> L-glutamate + keto-phenylpyruvate | cytosol | 2.6.1.1, 2.6.1.42, 2.6.1.5, 2.6.1.57, 2.6.1.58, 2.6.1.9 | ERR2230061.contigs.RAST.CDS.1277 or (ERR2230061.contigs.RAST.CDS.1342 and unknown gene) | -

Genes: ERR2230061.contigs.RAST.CDS.1719, ERR2230061.contigs.RAST.CDS.2254, ERR2230061.contigs.RAST.CDS.2981, ERR2230061.contigs.RAST.CDS.905, ERR2230061.contigs.RAST.CDS.1277, ERR2230061.contigs.RAST.CDS.1342, ERR2230061.contigs.RAST.CDS.3567, ERR2230061.contigs.RAST.CDS.2293, ERR2230061.contigs.RAST.CDS.429, ERR2230061.contigs.RAST.CDS.904, ERR2230061.contigs.RAST.CDS.1982, ERR2230061.contigs.RAST.CDS.3068, ERR2230061.contigs.RAST.CDS.3856